Valine, leucine and isoleucine degradation in Veillonella magna (metagenomic species pangenome msp_0968c)
Subsystem of Gut microbiome atlas model msp_0968c, a genome-scale metabolic model of Veillonella magna (metagenomic species pangenome msp_0968c). It holds 4 reactions.
The model file names no subsystems; reactions are grouped by the subsystem or pathway that their identifiers have in BiGG, VMH, KEGG or MetaCyc, so a group may be only a fragment of its pathway.

reaction | equation | compartment | EC | gene rule | PMID
(R)-2-Methyl-3-oxopropanoyl-CoA CoA-carbonylmutase | L-methylmalonyl-CoA <-> Succinyl-CoA | cytosol | 5.4.99.2 | - | -
Propanoyl-CoA:carbon-dioxide ligase (ADP-forming) | ATP + Propionyl-CoA + H2CO3 -> ADP + Phosphate + H+ + D-methylmalonyl-CoA | cytosol | 6.4.1.3 | - | -
(R)-2-Methyl-3-oxopropanoyl-CoA 2-epimerase | L-methylmalonyl-CoA <-> D-methylmalonyl-CoA | cytosol | 5.1.99.1 | - | -
(S)-Methylmalonate semialdehyde:NAD+ oxidoreductase | H2O + NAD + 3-Oxo-2-methylpropanoate -> NADH + 2 H+ + Methylmalonate | cytosol | 1.2.1.3 | - | -